vanillin and vanillate degradation II in an organism or community that the file does not name
Subsystem of NM10 (wtscott31/megasphaera-mjr8396c-gem), a genome-scale metabolic model of an organism or community that the file does not name. It holds 3 reactions and 1 gene.

- H2O + NAD + Vanillin -> 2 H+ + NADH + Vanillate in the cytosol. vanillin:NAD oxidoreductase (EC 1.2.1.67), encoded by APHY01000022_1_105.
- NAD + D-glucose-6-phosphate -> H+ + NADH + 6-phospho-D-glucono-1-5-lactone in the cytosol. G6PDH1 (EC 1.2.1.67), encoded by APHY01000022_1_105.
- H2O + NAD + Protocatechualdehyde <-> H+ + NADH + Protocatechuate in the cytosol. Vanillin: NAD oxidoreductase (34dhbald) (EC 1.2.1.67), encoded by APHY01000022_1_105.